One subsystem of Path2Models BMID000000140476, a genome-scale metabolic model of Shigella sonnei 53G: 42 reactions and 61 genes.
The model assigns no subsystems; reactions are grouped by the KEGG pathway of their KEGG reaction, so a group may be only a fragment of its pathway. Arrows are two-way because the pipeline did not curate directions.

1. Acetyl-CoA:acetyl-CoA C-acetyltransferase, EC 2.3.1.16, 2.3.1.9
   CoA + acetoacetyl-CoA(4-) <=> 2 acetyl-CoA(4-)  (intracellular)
   Genes: SSON53_13355 or SSON53_17545

2. acetyl-CoA:enzyme N6-(dihydrolipoyl)lysine S-acetyltransferase, EC 2.3.1.12
   dihydrolipoylprotein + acetyl-CoA(4-) <=> CoA + [Dihydrolipoyllysine-residue acetyltransferase] S-acetyldihydrolipoyllysine  (intracellular)
   Genes: SSON53_00630 or SSON53_00625 or SSON53_00635

3. R03270, EC 1.2.4.1
   H(+) + [Dihydrolipoyllysine-residue acetyltransferase] S-acetyldihydrolipoyllysine + Thiamine diphosphate <=> 2-Hydroxyethyl-ThPP + Enzyme N6-(lipoyl)lysine  (intracellular)
   Genes: SSON53_00625 or SSON53_00630 or SSON53_00635

4. pyruvate:thiamin diphosphate acetaldehydetransferase (decarboxylating), EC 1.2.4.1, 2.2.1.6, 4.1.1.1
   H(+) + H(+) + pyruvate + Thiamine diphosphate <=> CO(2) + 2-Hydroxyethyl-ThPP  (intracellular)
   Genes: SSON53_00625 or SSON53_00445 or SSON53_00450 or SSON53_21390 or SSON53_21395 or SSON53_22655 or SSON53_22660 or SSON53_00630 or SSON53_00635

5. ATP:oxaloacetate carboxy-lyase (transphosphorylating;phosphoenolpyruvate-forming), EC 4.1.1.49
   CO(2) + ADP + phosphoenolpyruvate <=> ATP + oxaloacetate  (intracellular)
   Genes: SSON53_20375 or SSON53_23940

6. (S)-malate:NAD+ oxidoreductase, EC 1.1.1.299, 1.1.1.37, 1.1.1.38
   H(+) + NADH(2-) + oxaloacetate <=> NAD(+) + (S)-malate  (intracellular)
   Genes: SSON53_19575

7. (S)-malate hydro-lyase (fumarate-forming), EC 4.2.1.2
   H2O + fumarate(2-) <=> (S)-malate  (intracellular)
   Genes: SSON53_08965 or SSON53_09510 or SSON53_24865

8. (S)-malate:NAD+ oxidoreductase (decarboxylating), EC 1.1.1.38, 1.1.1.39, 1.1.1.40, 4.1.1.3
   NAD(+) + (S)-malate <=> NADH(2-) + CO(2) + pyruvate  (intracellular)
   Genes: SSON53_09630 or SSON53_14800

9. phosphate:oxaloacetate carboxy-lyase (adding phosphate;phosphoenolpyruvate-forming), EC 4.1.1.31
   H(+) + oxaloacetate + phosphate <=> CO(2) + H2O + phosphoenolpyruvate  (intracellular)
   Genes: SSON53_23940 or SSON53_20375

10. (S)-Malate:NADP+ oxidoreductase(oxaloacetate-decarboxylating), EC 1.1.1.38, 1.1.1.39, 1.1.1.40, 4.1.1.3
   CO(2) + pyruvate + NADPH <=> NADP(+) + (S)-malate  (intracellular)
   Genes: SSON53_14800

11. (S)-Malate:(acceptor) oxidoreductase, EC 1.1.5.4, 1.1.99.16
   H(+) + FAD + (S)-malate <=> H(+) + FADH2 + oxaloacetate  (intracellular)
   Genes: SSON53_13265

12. (S)-Lactate:oxaloacetate oxidoreductase, EC 1.1.99.7
   pyruvate + (S)-malate <=> (S)-lactate + oxaloacetate  (intracellular)
   Genes: SSON53_21955

13. (S)-lactaldehyde:NAD+ oxidoreductase, EC 1.2.1.-, 1.2.1.21, 1.2.1.22
   H2O + (S)-lactaldehyde + NAD(+) <=> 2 H(+) + NADH(2-) + (S)-lactate  (intracellular)
   Genes: SSON53_10125

14. (S)-Lactate:ferricytochrome-c 2-oxidoreductase, EC 1.1.2.3
   2 H(+) + pyruvate + 2 ferrocytochrome c <=> (S)-lactate + 2 ferricytochrome c  (intracellular)
   Genes: SSON53_21955

15. (S)-Lactate:NAD+ oxidoreductase, EC 1.1.1.27
   H(+) + NADH(2-) + pyruvate <=> (S)-lactate + NAD(+)  (intracellular)
   Genes: SSON53_21955

16. enzyme N6-(dihydrolipoyl)lysine:NAD+ oxidoreductase, EC 1.8.1.4
   H(+) + NADH(2-) + Enzyme N6-(lipoyl)lysine <=> dihydrolipoylprotein + NAD(+)  (intracellular)
   Genes: SSON53_00635 or SSON53_03625 or SSON53_03630 or SSON53_00625 or SSON53_00630

17. acetaldehyde:NAD+ oxidoreductase (CoA-acetylating), EC 1.2.1.10
   H(+) + NADH(2-) + acetyl-CoA(4-) <=> CoA + acetaldehyde + NAD(+)  (intracellular)
   Genes: SSON53_01795 or SSON53_11515 or SSON53_14760

18. pyruvaldehyde:NAD+ oxidoreductase, EC 1.2.1.22, 1.2.1.23, 1.2.1.8
   H2O + methylglyoxal + NAD(+) <=> 2 H(+) + NADH(2-) + pyruvate  (intracellular)
   Genes: SSON53_10125

19. (R)-Lactate:NAD+ oxidoreductase, EC 1.1.1.28
   H(+) + NADH(2-) + pyruvate <=> (R)-lactate + NAD(+)  (intracellular)
   Genes: SSON53_10210 or SSON53_12835

20. (R)-S-Lactoylglutathione hydrolase, EC 3.1.2.6
   H(+) + (R)-lactate + glutathione <=> (R)-S-lactoylglutathionate(1-) + H2O  (intracellular)
   Genes: SSON53_01165

21. (R)-S-Lactoylglutathione methylglyoxal-lyase (isomerizing), EC 4.4.1.5
   methylglyoxal + glutathione <=> (R)-S-lactoylglutathionate(1-)  (intracellular)
   Genes: SSON53_08740

22. (R)-Lactaldehyde:NAD+ oxidoreductase, EC 1.1.1.21, 1.1.1.78, 1.1.1.79
   H(+) + NADH(2-) + methylglyoxal <=> NAD(+) + (R)-lactaldehyde  (intracellular)
   Genes: SSON53_05600

23. ATP:pyruvate 2-O-phosphotransferase, EC 2.7.1.40
   pyruvate + ATP <=> H(+) + ADP + phosphoenolpyruvate  (intracellular)
   Genes: SSON53_06975 or SSON53_08610 or SSON53_15115 or SSON53_08435

24. ATP:pyruvate,water phosphotransferase, EC 2.7.9.2
   H2O + pyruvate + ATP <=> 2 H(+) + AMP + phosphoenolpyruvate + phosphate  (intracellular)
   Genes: SSON53_08435 or SSON53_06975 or SSON53_08610

25. NTP:pyruvate O2-phosphotransferase, EC 2.7.1.40
   pyruvate + ribonucleoside triphosphate <=> ribonucleoside diphosphate + phosphoenolpyruvate  (intracellular)
   Genes: SSON53_06975 or SSON53_08610 or SSON53_08435

26. GTP:oxaloacetate carboxy-lyase (adding GTP;phosphoenolpyruvate-forming), EC 4.1.1.32
   H(+) + oxaloacetate + GTP <=> CO(2) + GDP(2-) + phosphoenolpyruvate  (intracellular)
   Genes: SSON53_20375 or SSON53_23940

27. pyruvate:ubiquinone oxidoreductase, EC 1.2.5.1
   H2O + pyruvate + Ubiquinone <=> CO(2) + acetate + Ubiquinol  (intracellular)
   Genes: SSON53_04695

28. ATP:acetate phosphotransferase, EC 2.7.2.1, 2.7.2.15
   acetyl phosphate(2-) + ADP <=> acetate + ATP  (intracellular)
   Genes: SSON53_13765

29. ATP:acetate adenylyltransferase, EC 6.2.1.1
   H(+) + acetate + ATP <=> diphosphate(3-) + acetyl AMP  (intracellular)
   Genes: SSON53_24585

30. acetyl adenylate:CoA acetyltransferase, EC 6.2.1.1
   H(+) + AMP + acetyl-CoA(4-) <=> CoA + acetyl AMP  (intracellular)
   Genes: SSON53_24585

31. diphosphate:acetate phosphotransferase, EC 2.7.2.12
   acetyl phosphate(2-) + phosphate <=> diphosphate(3-) + acetate  (intracellular)
   Genes: SSON53_13765

32. Acetyl phosphate phosphohydrolase, EC 3.6.1.7
   H2O + acetyl phosphate(2-) <=> H(+) + acetate + phosphate  (intracellular)
   Genes: SSON53_05270

33. Acetate:CoA ligase (ADP-forming), EC 6.2.1.13
   CoA + acetate + ATP <=> acetyl-CoA(4-) + ADP + phosphate  (intracellular)
   Genes: SSON53_24585

34. acetyl-CoA:3-methyl-2-oxobutanoate C-acetyltransferase (thioester-hydrolysing, carboxymethyl-forming), EC 2.3.3.13, 4.1.3.12
   H2O + acetyl-CoA(4-) + 3-methyl-2-oxobutanoate <=> H(+) + CoA + (2S)-2-isopropylmalate(2-)  (intracellular)
   Genes: SSON53_00430

35. acetyl-CoA:phosphate acetyltransferase, EC 2.3.1.8
   CoA + acetyl phosphate(2-) <=> acetyl-CoA(4-) + phosphate  (intracellular)
   Genes: SSON53_13770 or SSON53_14775

36. Acetyl-CoA:formate C-acetyltransferase, EC 1.97.1.4, 2.3.1.54
   CoA + pyruvate <=> acetyl-CoA(4-) + formate  (intracellular)
   Genes: SSON53_04425 or SSON53_04875 or SSON53_19015 or SSON53_23910 or SSON53_00625 or SSON53_00630 or SSON53_00635

37. acetyl-CoA:glyoxylate C-acetyltransferase (thioester-hydrolysing, carboxymethyl-forming), EC 2.3.3.9, 4.1.3.2
   H2O + acetyl-CoA(4-) + glyoxylate <=> H(+) + CoA + (S)-malate  (intracellular)
   Genes: SSON53_24165

38. (S)-malate:NADP+ oxidoreductase, EC 1.1.1.299, 1.1.1.82
   H(+) + oxaloacetate + NADPH <=> NADP(+) + (S)-malate  (intracellular)
   Genes: SSON53_19575

39. Acetyl-CoA:carbon-dioxide ligase (ADP-forming), EC 6.4.1.2
   H(+) + malonyl-CoA(5-) + ADP + phosphate <=> acetyl-CoA(4-) + ATP + bicarbonate  (intracellular)
   Genes: SSON53_01050 or SSON53_13865 or SSON53_19670 or SSON53_19675

40. pyruvate:ferredoxin 2-oxidoreductase (CoA-acetylating), EC 1.2.7.-, 1.2.7.1
   H(+) + CO(2) + reduced ferredoxin + acetyl-CoA(4-) <=> CoA + oxidized ferredoxin + pyruvate  (intracellular)
   Genes: SSON53_00625 or SSON53_00630 or SSON53_00635 or SSON53_04425 or SSON53_04875 or SSON53_19015 or SSON53_23910 or SSON53_10225

41. ITP:oxaloacetate carboxy-lyase (adding ITP; phosphoenolpyruvate-forming), EC 4.1.1.32, 4.1.1.49
   H(+) + CO(2) + phosphoenolpyruvate + IDP <=> ITP(3-) + oxaloacetate  (intracellular)
   Genes: SSON53_20375 or SSON53_23940

42. Succinate:ubiquinone oxidoreductase, EC 1.3.5.1
   succinate(2-) + Ubiquinone <=> Ubiquinol + fumarate(2-)  (intracellular)
   Genes: SSON53_03600 or SSON53_03605 or SSON53_03610 or SSON53_03615 or SSON53_25080 or SSON53_25085 or SSON53_25090 or SSON53_25095

Genes: SSON53_00625, SSON53_00445, SSON53_00450, SSON53_21390, SSON53_21395, SSON53_22655, SSON53_22660, SSON53_00630, SSON53_00635, SSON53_06975, SSON53_08610, SSON53_15115, SSON53_08435, SSON53_03625, SSON53_03630, SSON53_20375, SSON53_23940, SSON53_08965, SSON53_09510, SSON53_24865, SSON53_19575, SSON53_13355, SSON53_17545, SSON53_00430, SSON53_01795, SSON53_11515, SSON53_14760, SSON53_13770, SSON53_14775, SSON53_13765, SSON53_10125, SSON53_08740, SSON53_10210, SSON53_12835, SSON53_01165, SSON53_09630, SSON53_14800, SSON53_04425, SSON53_04875, SSON53_19015, SSON53_23910, SSON53_13265, SSON53_24165, SSON53_21955, SSON53_04695, SSON53_24585, SSON53_01050, SSON53_13865, SSON53_19670, SSON53_19675, SSON53_05600, SSON53_05270, SSON53_10225, SSON53_03600, SSON53_03605, SSON53_03610, SSON53_03615, SSON53_25080, SSON53_25085, SSON53_25090, SSON53_25095

Subsystem: Pyruvate metabolism